Citric Acid Cycle in an organism or community that the file does not name
Subsystem of SRR9206218.asm1 (Gibbons-Lab/2021_microbiome_course_data), a genome-scale metabolic model of an organism or community that the file does not name. It holds 12 reactions and 13 genes.
The model file names no subsystems; reactions are grouped by the subsystem or pathway that their identifiers have in BiGG, VMH, KEGG or MetaCyc, so a group may be only a fragment of its pathway.

1. Aconitate hydratase, EC 4.2.1.3
   Citrate <-> Isocitrate  (cytosol)
   Genes: k141_1133_18 or (k141_1133_17 and k141_1133_18)

2. Aconitase (half-reaction B, Isocitrate hydro-lyase), EC 4.2.1.3
   Cis-Aconitate + H2O <-> Isocitrate  (cytosol)
   Genes: k141_1133_18

3. Aconitase (half-reaction A, Citrate hydro-lyase), EC 4.2.1.3
   Citrate <-> Cis-Aconitate + H2O  (cytosol)
   Genes: k141_1133_18

4. 2-Oxogluterate dehydrogenase, EC 1.2.1.52, 1.2.4.2, 1.8.1.4, 2.3.1.61
   2-Oxoglutarate + CoA + NAD+ -> CO2 + NADH + Succinyl-CoA  (cytosol)
   Genes: k141_1254_50

5. Succinyl-CoA synthetase (ADP-forming), EC 6.2.1.5
   ATP + CoA + Succinate <-> ADP + Phosphate + Succinyl-CoA  (cytosol)
   Genes: k141_1401_52

6. FRD, EC 1.3.5.1
   FADH2 + Fumarate -> FAD + Succinate  (cytosol)
   Genes: k141_1343_20

7. Fumarate reductase
   Fumarate + Menaquinol 8 -> Menaquinone 8 + Succinate  (cytosol)
   Genes: k141_1309_40 or k141_1343_20 or (k141_1309_40 and k141_1343_20)

8. Fumarate reductase, EC 1.3.99.1
   2-Demethylmenaquinol 8 + Fumarate -> 2-Demethylmenaquinone 8 + Succinate  (cytosol)
   Genes: k141_1309_40 or k141_1343_20 or (k141_1309_40 and k141_1343_20)

9. Fumarase, EC 4.2.1.2
   Fumarate + H2O <-> L-Malate  (cytosol)
   Genes: k141_519_17 or k141_696_1 or k141_701_120 or k141_848_2

10. Malate dehydrogenase, EC 1.1.1.299, 1.1.1.37
   L-Malate + NAD+ <-> H+ + NADH + Oxaloacetate  (cytosol)
   Genes: k141_1343_39

11. MNXR84838
   2-Oxoglutarate + CoA + 2 Oxidized ferredoxin -> CO2 + 2 Reduced ferredoxin + H+ + Succinyl-CoA  (cytosol)
   Genes: k141_161_10 and k141_161_11

12. Succinate dehydrogenase, EC 1.3.5.1
   FADH2 + Fumarate -> FAD + Succinate  (cytosol)
   Genes: k141_1309_40 or k141_1343_20